iCHO3K_cho_generic (LewisLabUCSD/iCHO3K): GLYCEROLIPID METABOLISM
Organism: an organism or community that the file does not name
12 reactions and 26 genes.

reaction | equation | compartment | EC | gene rule | PMID
1-acylglycerol-3-phosphate O-acyltransferase 1 | rtotal2coa c + lysophosphatidic acid → CoA + phosphatidate(2-) | cytosol | - | 100758206 or 100754963 or 100763383 or 100761743 or 100757875 or 100751939 | -
phosphatidic acid phosphatase | h2o + phosphatidate(2-) → phosphate + Diacylglycerol | cytosol | - | 100774527 or 100771106 or 100774295 or 100772808 | -
diacylglycerol acyltransferase | Diacylglycerol + rtotal3coa c → CoA + triglyceride | cytosol | - | 100774981 or 100755985 | -
Triacylglycerol Lipase | h2o + triglyceride → H+ + Diacylglycerol + r total 3 position | cytosol | - | 100689191 or 100768979 or 100753746 | -
lipase | h2o + Diacylglycerol → H+ + monoacylglycerol 2 + rtotal c | cytosol | - | 100755300 | -
Acylglycerol Lipase | h2o + monoacylglycerol 2 → H+ + glycerol + r total 2 position | cytosol | - | 100755300 | -
Glyceraldehyde oxidoreductase (NADP) | NADP+ + glycerol ⇌ H+ + NADPH + d-glyceraldehyde | cytosol | - | 100689106 or 100751272 or 100689318 | -
monoacylglycerol acyltransferase | rtotalcoa c + monoacylglycerol 2 → CoA + Diacylglycerol | cytosol | - | 100761111 or 100766858 or 100769277 | -
dihydroxyacetone phosphate acyltransferase | dihydroxyacetone phosphate + rtotalcoa c → CoA + Dihydroxyacetone phosphate acyl ester | cytosol | - | 100765024 | -
dihydroxyacetone phosphate acyltransferase | dihydroxyacetone phosphate + rtotalcoa → CoA + Dihydroxyacetone phosphate acyl ester | peroxisome | - | 100765024 | -
phospholipase | h2o + phosphatidylglycerol(1-) → H+ + r total 2 position + 1 acyl phosphoglycerol | extracellular space | - | 100761489 or 100768312 or 100761810 | -
Triacylglycerol Lipase, extracellular | h2o + triglyceride → H+ + Diacylglycerol + r total 3 position | extracellular space | - | 100689191 or 100755300 | -